Vitamin b6 metabolism in Saccharomyces cerevisiae S288C
Subsystem of Model Exported from COBRA Toolbox (hongzhonglu/yeast_GEM_multi_omics_analysis), a genome-scale metabolic model of Saccharomyces cerevisiae S288C. It holds 4 reactions and 3 genes.

1. 4-hydroxy-L-threonine synthase (r_0069)
   4-(phosphonooxy)-L-threonine + H2O -> 4-hydroxy-L-threonine + phosphate  (cytoplasm)
   Genes: THR4 [YCR053W]

2. pyridoxamine phosphatase (r_2027)
   H2O + pyridoxamine 5'-phosphate -> phosphate + pyridoxamine  (cytoplasm)

3. pyridoxine kinase (r_2029)
   ATP + pyridoxine -> ADP + H+ + pyridoxine 5'-phosphate  (cytoplasm)
   Genes: BUD16 [YEL029C]

4. Pyridoxine:NADP+ 4-oxidoreductase (r_4330)
   NADP(+) + pyridoxine <-> H+ + NADPH + pyridoxal  (cytoplasm)
   Genes: YPR127W
   Note: added after new annotation (PR #142)

Genes: THR4, BUD16, YPR127W